Biosynthesis of nucleotide sugars - Zygosaccharomyces rouxii
KEGG pathway zro01250
Organism: Zygosaccharomyces rouxii (Eukaryotes > Fungi > Ascomycetes > Saccharomycetes)
Genes are placed on KEGG's reference pathway by orthology. The organism may not use every step.
Class: Pathway map

UDP-GlcNAc biosynthesis, eukaryotes, Fru-6P => UDP-GlcNAc (module M00892, complete in this genome)
(1) D-Fructose 6-phosphate => D-Glucosamine 6-phosphate. L-Glutamine + D-Fructose 6-phosphate <=> L-Glutamate + D-Glucosamine 6-phosphate (R00768, EC 2.6.1.16). Catalysed by glutamine---fructose-6-phosphate transaminase (isomerizing): ZYRO0G03322g.
(2) D-Glucosamine 6-phosphate => N-Acetyl-D-glucosamine 6-phosphate. Acetyl-CoA + D-Glucosamine 6-phosphate <=> CoA + N-Acetyl-D-glucosamine 6-phosphate (R02058, EC 2.3.1.4). Catalysed by glucosamine-phosphate N-acetyltransferase: ZYRO0F03586g.
(3) N-Acetyl-D-glucosamine 6-phosphate <=> N-Acetyl-alpha-D-glucosamine 1-phosphate (R08193, EC 5.4.2.3). Catalysed by phosphoacetylglucosamine mutase: ZYRO0F00506g.
(4) N-Acetyl-alpha-D-glucosamine 1-phosphate => UDP-N-acetyl-alpha-D-glucosamine. UTP + N-Acetyl-alpha-D-glucosamine 1-phosphate <=> Diphosphate + UDP-N-acetyl-alpha-D-glucosamine (R00416, EC 2.7.7.23). Catalysed by UDP-N-acetylglucosamine/UDP-N-acetylgalactosamine diphosphorylase: ZYRO0A07458g.

UDP-Glc biosynthesis, Glc => UDP-Glc (module M00549, complete in this genome)
(1) alpha-D-Glucose => alpha-D-Glucose 6-phosphate. ATP + alpha-D-Glucose <=> ADP + alpha-D-Glucose 6-phosphate (R01786, EC 2.7.1.1). Catalysed by hexokinase: ZYRO0B14520g, ZYRO0E09878g, ZYRO0F17864g.
(2) alpha-D-Glucose 6-phosphate => D-Glucose 1-phosphate. D-Glucose 1-phosphate <=> alpha-D-Glucose 6-phosphate (R00959, EC 5.4.2.2). Catalysed by phosphoglucomutase: ZYRO0G02508g, ZYRO0G14190g.
(3) D-Glucose 1-phosphate => UDP-glucose. UTP + D-Glucose 1-phosphate <=> Diphosphate + UDP-glucose (R00289, EC 2.7.7.9). Catalysed by UTP--glucose-1-phosphate uridylyltransferase: ZYRO0E05654g.

GDP-Man biosynthesis, Man => GDP-Man (module M01015, complete in this genome)
(1) D-Mannose => D-Mannose 6-phosphate. ATP + D-Mannose <=> ADP + D-Mannose 6-phosphate (R01326, EC 2.7.1.1). Catalysed by hexokinase: ZYRO0B14520g, ZYRO0E09878g, ZYRO0F17864g.
(2) D-Mannose 6-phosphate <=> D-Mannose 1-phosphate (R01818, EC 5.4.2.8). Catalysed by phosphomannomutase: ZYRO0F02420g.
(3) D-Mannose 1-phosphate => GDP-mannose. GTP + D-Mannose 1-phosphate <=> Diphosphate + GDP-mannose (R00885, EC 2.7.7.13). Catalysed by mannose-1-phosphate guanylyltransferase: ZYRO0B07150g.

UDP-Gal biosynthesis, Gal => UDP-Gal (module M00554, complete in this genome)
(1) alpha-D-Galactose => alpha-D-Galactose 1-phosphate. ATP + alpha-D-Galactose <=> ADP + alpha-D-Galactose 1-phosphate (R01092, EC 2.7.1.6). Catalysed by galactokinase: ZYRO0A04136g.
(2) alpha-D-Galactose 1-phosphate => UDP-alpha-D-galactose. UDP-glucose + alpha-D-Galactose 1-phosphate <=> D-Glucose 1-phosphate + UDP-alpha-D-galactose (R00955, EC 2.7.7.12). Catalysed by UDPglucose--hexose-1-phosphate uridylyltransferase: ZYRO0A04180g.

Further reactions
- D-Fructose 6-phosphate <=> D-Mannose 6-phosphate. D-Mannose 6-phosphate <=> D-Fructose 6-phosphate (R00772, EC 5.3.1.8). Catalysed by mannose-6-phosphate isomerase: ZYRO0D09526g.
- N-Acetyl-alpha-D-galactosamine 1-phosphate => UDP-N-acetyl-D-galactosamine. UTP + N-Acetyl-alpha-D-galactosamine 1-phosphate <=> Diphosphate + UDP-N-acetyl-D-galactosamine (R10183, EC 2.7.7.83). Catalysed by UDP-N-acetylglucosamine/UDP-N-acetylgalactosamine diphosphorylase: ZYRO0A07458g.
- myo-Inositol => D-Glucuronate. myo-Inositol + Oxygen <=> D-Glucuronate + H2O (R01184, EC 1.13.99.1). Catalysed by inositol oxygenase: ZYRO0G09658g.
- UDP-glucose <=> UDP-alpha-D-galactose (R00291, EC 5.1.3.2). Catalysed by UDP-glucose 4-epimerase: ZYRO0A04158g.
- alpha-D-Glucose 6-phosphate <=> D-Fructose 6-phosphate (R13199, EC 5.3.1.9). Catalysed by glucose-6-phosphate isomerase: ZYRO0A13046g.
- D-Fructose => D-Fructose 6-phosphate. ATP + D-Fructose <=> ADP + D-Fructose 6-phosphate (R00760, EC 2.7.1.1). Catalysed by hexokinase: ZYRO0B14520g, ZYRO0E09878g, ZYRO0F17864g.
- D-Glucosamine => D-Glucosamine 6-phosphate. ATP + D-Glucosamine <=> ADP + D-Glucosamine 6-phosphate (R01961, EC 2.7.1.1). Catalysed by hexokinase: ZYRO0B14520g, ZYRO0E09878g, ZYRO0F17864g.

Modules complete in this genome
- UDP-Glc biosynthesis, Glc => UDP-Glc (M00549)
- UDP-Gal biosynthesis, Gal => UDP-Gal (M00554)
- UDP-GlcNAc biosynthesis, eukaryotes, Fru-6P => UDP-GlcNAc (M00892)
- GDP-Man biosynthesis, Man => GDP-Man (M01015)
- GDP-Man biosynthesis, Fru-6P => GDP-Man (M01000)
